Path2Models BMID000000141296: Pyruvate metabolism
Organism: Pyrococcus abyssi (strain GE5 / Orsay)
22 reactions and 28 genes.
The model assigns no subsystems; reactions are grouped by the KEGG pathway of their KEGG reaction, so a group may be only a fragment of its pathway. Arrows are two-way because the pipeline did not curate directions.

1. (S)-malate hydro-lyase (fumarate-forming) (MNXR2338_i), EC 4.2.1.2
   H2O + fumarate(2-) <-> (S)-malate  (intracellular)
   Genes: PAB2030 or PAB2031

2. (S)-malate:NAD+ oxidoreductase (decarboxylating) (MNXR3470_i), EC 1.1.1.38, 1.1.1.39, 1.1.1.40, 4.1.1.3
   NAD(+) + (S)-malate <-> NADH(2-) + CO(2) + pyruvate  (intracellular)
   Genes: PAB1792

3. GTP:oxaloacetate carboxy-lyase (adding GTP;phosphoenolpyruvate-forming) (MNXR55831_i), EC 4.1.1.32
   H(+) + oxaloacetate + GTP <-> CO(2) + GDP(2-) + phosphoenolpyruvate  (intracellular)
   Genes: PAB1253 or PAB2342

4. ITP:oxaloacetate carboxy-lyase (adding ITP; phosphoenolpyruvate-forming) (MNXR57656_i), EC 4.1.1.32, 4.1.1.49
   H(+) + CO(2) + phosphoenolpyruvate + IDP <-> ITP(3-) + oxaloacetate  (intracellular)
   Genes: PAB1253 or PAB2342

5. phosphate:oxaloacetate carboxy-lyase (adding phosphate;phosphoenolpyruvate-forming) (MNXR4381_i), EC 4.1.1.31
   H(+) + oxaloacetate + phosphate <-> CO(2) + H2O + phosphoenolpyruvate  (intracellular)
   Genes: PAB2342 or PAB1253

6. pyruvate:ferredoxin 2-oxidoreductase (CoA-acetylating) (MNXR56605_i), EC 1.2.7.-, 1.2.7.1
   H(+) + CO(2) + reduced ferredoxin + acetyl-CoA(4-) <-> CoA + oxidized ferredoxin + pyruvate  (intracellular)
   Genes: PAB1474 or PAB1475 or PAB1476

7. ATP:pyruvate 2-O-phosphotransferase (MNXR4545_i), EC 2.7.1.40
   pyruvate + ATP <-> H(+) + ADP + phosphoenolpyruvate  (intracellular)
   Genes: PAB1441 or PAB1489 or PAB0057

8. ATP:pyruvate,water phosphotransferase (MNXR4414_i), EC 2.7.9.2
   H2O + pyruvate + ATP <-> 2 H(+) + AMP + phosphoenolpyruvate + phosphate  (intracellular)
   Genes: PAB0057 or PAB1441

9. NTP:pyruvate O2-phosphotransferase (MNXR15015_i), EC 2.7.1.40
   pyruvate + ribonucleoside triphosphate <-> ribonucleoside diphosphate + phosphoenolpyruvate  (intracellular)
   Genes: PAB1441 or PAB0057

10. ATP:oxaloacetate carboxy-lyase (transphosphorylating;phosphoenolpyruvate-forming) (MNXR4383_i), EC 4.1.1.49
   CO(2) + ADP + phosphoenolpyruvate <-> ATP + oxaloacetate  (intracellular)
   Genes: PAB1253 or PAB2342

11. oxaloacetate carboxy-lyase (pyruvate-forming) (MNXR3932_i), EC 1.1.1.38, 1.1.1.40, 4.1.1.-, 4.1.1.3
   H(+) + oxaloacetate <-> CO(2) + pyruvate  (intracellular)
   Genes: PAB1772

12. pyruvate:thiamin diphosphate acetaldehydetransferase (decarboxylating) (MNXR59103_i), EC 1.2.4.1, 2.2.1.6, 4.1.1.1
   H(+) + H(+) + pyruvate + Thiamine diphosphate <-> CO(2) + 2-Hydroxyethyl-ThPP  (intracellular)
   Genes: PAB0888 or PAB1474 or PAB1475 or PAB1476

13. R03270 (MNXR59470_i), EC 1.2.4.1
   H(+) + [Dihydrolipoyllysine-residue acetyltransferase] S-acetyldihydrolipoyllysine + Thiamine diphosphate <-> 2-Hydroxyethyl-ThPP + Enzyme N6-(lipoyl)lysine  (intracellular)
   Genes: PAB1474 or PAB1475 or PAB1476

14. enzyme N6-(dihydrolipoyl)lysine:NAD+ oxidoreductase (MNXR60456_i), EC 1.8.1.4
   H(+) + NADH(2-) + Enzyme N6-(lipoyl)lysine <-> dihydrolipoylprotein + NAD(+)  (intracellular)
   Genes: PAB0341 or PAB0344 or PAB0345 or PAB0346 or PAB0347 or PAB0348 or PAB2359 or PAB1474 or PAB1475 or PAB1476

15. acetyl-CoA:enzyme N6-(dihydrolipoyl)lysine S-acetyltransferase (MNXR15075_i), EC 2.3.1.12
   dihydrolipoylprotein + acetyl-CoA(4-) <-> CoA + [Dihydrolipoyllysine-residue acetyltransferase] S-acetyldihydrolipoyllysine  (intracellular)
   Genes: PAB1474 or PAB1475 or PAB1476

16. Acetyl-CoA:formate C-acetyltransferase (MNXR4175_i), EC 1.97.1.4, 2.3.1.54
   CoA + pyruvate <-> acetyl-CoA(4-) + formate  (intracellular)
   Genes: PAB1474 or PAB1475 or PAB1476

17. Acetate:CoA ligase (ADP-forming) (MNXR9724_i), EC 6.2.1.13
   CoA + acetate + ATP <-> acetyl-CoA(4-) + ADP + phosphate  (intracellular)
   Genes: PAB0203 or PAB1937

18. Acetyl-CoA:acetyl-CoA C-acetyltransferase (MNXR341_i), EC 2.3.1.16, 2.3.1.9
   CoA + acetoacetyl-CoA(4-) <-> 2 acetyl-CoA(4-)  (intracellular)
   Genes: PAB0907

19. acetyl-CoA:3-methyl-2-oxobutanoate C-acetyltransferase (thioester-hydrolysing, carboxymethyl-forming) (MNXR3135_i), EC 2.3.3.13, 4.1.3.12
   H2O + acetyl-CoA(4-) + 3-methyl-2-oxobutanoate <-> H(+) + CoA + (2S)-2-isopropylmalate(2-)  (intracellular)
   Genes: PAB0286 or PAB0890 or PAB0894

20. Pyruvate:carbon-dioxide ligase (ADP-forming) (MNXR4112_i), EC 6.4.1.1
   pyruvate + ATP + bicarbonate <-> H(+) + oxaloacetate + ADP + phosphate  (intracellular)
   Genes: PAB1772

21. (R)-S-Lactoylglutathione hydrolase (MNXR2772_i), EC 3.1.2.6
   H(+) + (R)-lactate + glutathione <-> (R)-S-lactoylglutathionate(1-) + H2O  (intracellular)
   Genes: PAB0703

22. Acetyl phosphate phosphohydrolase (MNXR461_i), EC 3.6.1.7
   H2O + acetyl phosphate(2-) <-> H(+) + acetate + phosphate  (intracellular)
   Genes: PAB7421